One subsystem of Model Exported from COBRA Toolbox (emilpaulitz/PCM), a genome-scale metabolic model of Arabidopsis thaliana: 18 reactions and 14 genes.

- [PR010401] Phytyl_diphosphate + Homogentisate => CO2, carbon dioxide + Diphosphate, Pyrophosphate + 2-Methyl-6-phytylquinol in the chloroplast. phytyl-diphosphate:homogentisate phytyltransferase (decarboxylating) (EC 2.5.1.115), encoded by HPT1. Rhea 37975, 37976; KEGG R07500; MetaNetX MNXR145202. Imported from aragem model, gpr from Uniprot
- S-Adenosylmethionine + 2-Methyl-6-phytylquinol <=> Adenosylhomocysteine + H+, proton + 2,3-Dimethyl-5-phytylquinol in the chloroplast. S-adenosyl-L-methionine:2-methyl-6-phytyl-1,4-benzoquinol C3-methyltransferase (EC 2.1.1.295), encoded by APG1. Rhea 37979, 37980; KEGG R07501; MetaNetX MNXR198492.
- S-Adenosylmethionine + Demethylphylloquinol <=> Adenosylhomocysteine + H+, proton + Phylloquinol in the chloroplast. S-adenosyl-L-methionine:2-phytyl-1,4-naphthoquinol C-methyltransferase (EC 2.1.1.329), encoded by MENG. Rhea 40551, 40552; KEGG R04994; MetaNetX MNXR109275.
- 2 H+, proton + Chorismate <=> Isochorismate in the chloroplast. chorismate hydroxymutase (EC 5.4.4.2), encoded by ICS2 or EDS16. Rhea 18985, 18986; KEGG R01717; MetaNetX MNXR100784.
- alpha-Ketoglutarate, 2-Oxoglutarate + 2 H+, proton + Isochorismate => CO2, carbon dioxide + 2-Succinyl-5-enolpyruvyl-6-hydroxy-3-cyclohexene-1-carboxylate in the chloroplast. 2-succinyl-5-enolpyruvyl-6-hydroxy-3-cyclohexene-1-carboxylate synthase (EC 2.2.1.9), encoded by At1g68890/At1g68900. Rhea 25593, 25594; KEGG R08165; MetaNetX MNXR146404. Imported from aragem model, gpr from Uniprot
- 2-Succinyl-5-enolpyruvyl-6-hydroxy-3-cyclohexene-1-carboxylate => Pyruvate + H+, proton + (1R,6R)-6-Hydroxy-2-succinylcyclohexa-2,4-diene-1-carboxylate in the chloroplast. 2-succinyl-6-hydroxy-2,4-cyclohexadiene-1-carboxylate synthase (EC 4.2.99.20), encoded by At1g68890/At1g68900. Rhea 25597, 25598; KEGG R08166; MetaNetX MNXR150168. Imported from aragem model, gpr from Uniprot
- Adenosine 5-triphosphate + CoA + 3 H+, proton + 2-Succinylbenzoate => Diphosphate, Pyrophosphate + Adenosine 5-monophosphate + 2-Succinylbenzoyl-CoA in the chloroplast. O-succinylbenzoate:CoA ligase (AMP-forming) (EC 6.2.1.26), encoded by AAE14. Rhea 17009, 17010; KEGG R04030; MetaNetX MNXR146487. Imported from aragem model, gpr from Uniprot
- 2-Succinylbenzoyl-CoA => H2O, water + 1,4-Dihydroxy-2-naphthoyl-CoA in the chloroplast. 4-(2-carboxyphenyl)-4-oxobutanoyl-CoA dehydratase (cyclizing) (EC 4.1.3.36), encoded by GRMZM2G060156_T01.CDS or GRMZM2G060156_T02.CDS. Rhea 26562, 26563; KEGG R07263; MetaNetX MNXR110946. Evidence and GPR from Uniprot or BRENDA
- NADPH + H+, proton + 2-Phytyl-1,4-naphthoquinone <=> NADP+ + Demethylphylloquinol in the chloroplast. NADPH:demethylphylloquinone oxidoreductase (EC 1.6.5.12), encoded by NDC1. Rhea 47744, 47745; KEGG R11061; MetaNetX MNXR114364.
- S-Adenosylmethionine + 6-Geranylgeranyl-2-methylbenzene-1,4-diol <=> Adenosylhomocysteine + H+, proton + 6-Geranylgeranyl-2,3-dimethylbenzene-1,4-diol in the chloroplast. S-adenosyl-L-methionine:6-geranylgeranyl-2-methylbenzene-1,4-diol C3-methyltransferase (EC 2.1.1.295), encoded by APG1. Rhea 38007, 38008; KEGG R10710; MetaNetX MNXR114029.
- NADH + H+, proton + Phylloquinone => NAD+ + Phylloquinol in the chloroplast. NADH:phylloquinone oxidoreductase (EC 1.6.5.2), no gene assigned. Rhea 74075, 74076; KEGG R03816; MetaNetX MNXR108448. Evidence and GPR from Uniprot or BRENDA
- (1R,6R)-6-Hydroxy-2-succinylcyclohexa-2,4-diene-1-carboxylate => H2O, water + 2-Succinylbenzoate in the chloroplast. (1R,6R)-6-hydroxy-2-succinylcyclohexa-2,4-diene-1-carboxylate hydrolyase (2-succinylbenzoate-forming) (EC 4.2.1.113), encoded by At1g68890/At1g68900. Rhea 10196, 10197; KEGG R04031; MetaNetX MNXR148517. Imported from aragem model, gpr from Uniprot
- 2,3-Dimethyl-5-phytylquinol <=> gamma-Tocopherol in the chloroplast. gamma-tocopherol lyase (decyclizing) (EC 5.5.1.24), encoded by VTE1. Rhea 37983, 37984; KEGG R07502; MetaNetX MNXR146509.
- S-Adenosylmethionine + gamma-Tocopherol => Adenosylhomocysteine + H+, proton + alpha-Tocopherol in the chloroplast. S-adenosyl-L-methionine:gamma-tocopherol 5-O-methyltransferase (EC 2.1.1.95), encoded by G-TMT. Rhea 24012, 24013; KEGG R07236; MetaNetX MNXR146572. Imported from aragem model, gpr from Uniprot
- 2-Methyl-6-phytylquinol <=> delta-Tocopherol in the chloroplast. delta-tocopherol lyase (decyclizing) (EC 5.5.1.24), encoded by VTE1. Rhea 37987, 37988; KEGG R07503; MetaNetX MNXR195590.
- S-Adenosylmethionine + delta-Tocopherol => Adenosylhomocysteine + H+, proton + beta-Tocopherol in the chloroplast. S-adenosyl-L-methionine:delta-tocopherol 5-O-methyltransferase (EC 2.1.1.95), encoded by G-TMT. Rhea 37991, 37992; KEGG R07504; MetaNetX MNXR188926. Imported from aragem model, gpr from Uniprot
- Geranylgeranyl_diphosphate + Homogentisate => CO2, carbon dioxide + Diphosphate, Pyrophosphate + 6-Geranylgeranyl-2-methylbenzene-1,4-diol in the chloroplast. geranylgeranyl-diphosphate:homogentisate geranylgeranyltransferase (EC 2.5.1.116), encoded by Os06g0646900. Rhea 38003, 38004; KEGG R10708; MetaNetX MNXR114027. Imported from aragem model, gpr from Uniprot
- [PR010401] Phytyl_diphosphate + 2-Carboxy-1,4-naphthoquinone => CO2, carbon dioxide + Diphosphate, Pyrophosphate + 2-Phytyl-1,4-naphthoquinone in the chloroplast. phytyl-diphosphate:2-carboxy-1,4-naphthoquinone phytyltransferase (EC 2.5.1.130), encoded by ABC4. Rhea 47740, 47741; KEGG R12255; MetaNetX MNXR121957. Evidence and GPR from Uniprot or BRENDA

Genes: G-TMT, HPT1, APG1, VTE1, MENG, ICS2, EDS16, At1g68890/At1g68900, AAE14, Os06g0646900, NDC1, ABC4, GRMZM2G060156_T01.CDS, GRMZM2G060156_T02.CDS

Subsystem: Ubiquinone and other terpenoid-quinone biosynthesis